Pathway: Valine, leucine and isoleucine degradation - Campylobacter lari subsp. concheus LMG 11760
KEGG pathway cll00280
Organism: Campylobacter lari subsp. concheus LMG 11760 (Prokaryotes > Bacteria > Campylobacterota > Campylobacter)
Projected from a reference pathway through KEGG orthologs, so not all of it need apply to this organism.
Only part of this genome's gene assignments is listed here.
Class: Metabolism > Amino acid metabolism

[Reactions]
- L-Leucine <=> 4-Methyl-2-oxopentanoate. L-Leucine + 2-Oxoglutarate <=> 4-Methyl-2-oxopentanoate + L-Glutamate (R01090, EC 2.6.1.42). Catalysed by branched-chain amino acid aminotransferase: ilvE (CONCH_1350).
- L-Valine <=> 3-Methyl-2-oxobutanoic acid. L-Valine + 2-Oxoglutarate <=> 3-Methyl-2-oxobutanoic acid + L-Glutamate (R01214, EC 2.6.1.42). Catalysed by branched-chain amino acid aminotransferase: ilvE.
- L-Isoleucine <=> (S)-3-Methyl-2-oxopentanoic acid. L-Isoleucine + 2-Oxoglutarate <=> (S)-3-Methyl-2-oxopentanoic acid + L-Glutamate (R02199, EC 2.6.1.42). Catalysed by branched-chain amino acid aminotransferase: ilvE.
